L-leucine biosynthesis in an organism or community that the file does not name
Subsystem of output_orthofinder_from_HS (PaulineGHG/aucomana), a genome-scale metabolic model of an organism or community that the file does not name. It holds 5 reactions and 5 genes.

- 3-methyl-2-oxobutanoate + H2O + acetyl-CoA -> H+ + (2S)-2-isopropylmalate + CoA in the cytosol. 2-isopropylmalate synthase, encoded by ECIAI1_0075.
- 2-isopropylmaleate + H2O <-> (2S)-2-isopropylmalate in the cytosol. 3-isopropylmalate dehydratase, encoded by (ECIAI1_0073) or (ECIAI1_0072).
- (2R,3S)-3-isopropylmalate + NAD+ -> (2S)-2-isopropyl-3-oxosuccinate + NADH + H+ in the cytosol. 3-isopropylmalate dehydrogenase, encoded by ECIAI1_0074.
- L-leucine + 2-oxoglutarate <-> L-glutamate + 4-methyl-2-oxopentanoate in the cytosol. branched-chain-amino-acid transaminase, encoded by ECIAI1_3957.
- (2R,3S)-3-isopropylmalate <-> 2-isopropylmaleate + H2O in the cytosol. 3-isopropylmalate dehydratase, encoded by (ECIAI1_0073) or (ECIAI1_0072).